A KEGG organism pathway
Organism: Burkholderia mallei 6 (Prokaryotes > Bacteria > Betaproteobacteria > Burkholderia) (part 7 of 10)
The steps and any description are KEGG's general ones. This genome's genes are matched to them by orthology.

Further reactions:
3-Ureidopropionate <=> beta-Alanine. 3-Ureidopropionate + H2O <=> beta-Alanine + CO2 + Ammonia (R00905, EC 3.5.1.6). Catalysed by beta-ureidopropionase / N-carbamoyl-L-amino-acid hydrolase: DM78_2496.
(R)-3-Ureidoisobutyrate <=> (R)-3-Amino-2-methylpropanoate. (R)-3-Ureidoisobutyrate + H2O <=> (R)-3-Amino-2-methylpropanoate + CO2 + Ammonia (R04666, EC 3.5.1.6). Catalysed by beta-ureidopropionase / N-carbamoyl-L-amino-acid hydrolase: DM78_2496.
L-Threonine <=> 2-Oxobutanoate. L-Threonine <=> 2-Oxobutanoate + Ammonia (R00996, EC 4.3.1.19). Catalysed by threonine dehydratase: psdht, ilvA.
(Gal)1 (GlcNAc)2 (S)1 <=> (Gal)1 (GlcNAc)1 (S)1. G13074 + H2O <=> G01391 + N-Acetyl-D-glucosamine (R07809, EC 3.2.1.52). Catalysed by hexosaminidase: chb (DM78_2987).
(Gal)1 (GlcNAc)2 (S)2 <=> (Gal)1 (GlcNAc)1 (S)1. G13073 + H2O <=> G01391 + N-Acetyl-D-glucosamine 6-sulfate (R07810, EC 3.2.1.52). Catalysed by hexosaminidase: chb.
S-Adenosyl-L-homocysteine <=> S-Ribosyl-L-homocysteine. S-Adenosyl-L-homocysteine + H2O <=> S-Ribosyl-L-homocysteine + Adenine (R00194, EC 3.2.2.9). Catalysed by adenosylhomocysteine nucleosidase: mtnN.
7,8-Dihydroneopterin 3'-triphosphate <=> 6-Pyruvoyltetrahydropterin. 7,8-Dihydroneopterin 3'-triphosphate <=> 6-Pyruvoyltetrahydropterin + Triphosphate (R04286, EC 4.2.3.12). Catalysed by 6-pyruvoyltetrahydropterin/6-carboxytetrahydropterin synthase: queD.
L-Serine <=> O-Acetyl-L-serine. L-Serine + Acetyl-CoA <=> O-Acetyl-L-serine + CoA (R00586, EC 2.3.1.30). Catalysed by serine O-acetyltransferase: cysE (DM78_1964), DM78_3647, DM78_4532.
Ammonia <=> L-Glutamine. ATP + L-Glutamate + Ammonia <=> ADP + Orthophosphate + L-Glutamine (R00253, EC 6.3.1.2). Catalysed by glutamine synthetase: DM78_1237, glnA (DM78_2042).
(2R)-3-Sulfolactate <=> 3-Sulfopyruvate. (2R)-3-Sulfolactate + NAD+ <=> 3-Sulfopyruvate + NADH + H+ (R07136, EC 1.1.1.37). Catalysed by malate dehydrogenase: mdh.
L-Aspartate 4-semialdehyde <=> L-2,4-Diaminobutanoate. L-Glutamate + L-Aspartate 4-semialdehyde <=> 2-Oxoglutarate + L-2,4-Diaminobutanoate (R06977, EC 2.6.1.76). Catalysed by diaminobutyrate-2-oxoglutarate transaminase: DM78_3011, DM78_4159.
3-Oxopropanoate <=> Acetyl-CoA. 3-Oxopropanoate + CoA + NAD+ <=> Acetyl-CoA + CO2 + NADH + H+ (R00705, EC 1.2.1.18, 1.2.1.27). Catalysed by malonate-semialdehyde dehydrogenase (acetylating) / methylmalonate-semialdehyde dehydrogenase: mmsA (DM78_3504), mmsA (DM78_62).
3-Oxopropanoate <=> Acetyl-CoA. 3-Oxopropanoate + CoA + NADP+ <=> Acetyl-CoA + CO2 + NADPH + H+ (R00706, EC 1.2.1.18). Catalysed by malonate-semialdehyde dehydrogenase (acetylating) / methylmalonate-semialdehyde dehydrogenase: mmsA.
D-Altronate <=> 2-Dehydro-3-deoxy-D-gluconate. D-Altronate <=> 2-Dehydro-3-deoxy-D-gluconate + H2O (R01540, EC 4.2.1.7). Catalysed by altronate dehydratase large subunit: DM78_3203.
3-Aminopropanal <=> beta-Alanine. 3-Aminopropanal + NAD+ + H2O <=> beta-Alanine + NADH + H+ (R00904, EC 1.2.1.3). Catalysed by aldehyde dehydrogenase (NAD+): DM78_1638, DM78_2077.
8-Amino-7-(carboxyamino)nonanoate <=> Dethiobiotin. 8-Amino-7-(carboxyamino)nonanoate + ATP <=> Dethiobiotin + ADP + Orthophosphate (R12934, EC 6.3.3.3). Catalysed by dethiobiotin synthetase: bioD.
CDP-4-dehydro-6-deoxy-D-glucose <=> CDP-4-dehydro-3,6-dideoxy-D-glucose. CDP-4-dehydro-3,6-dideoxy-D-glucose + NAD+ + H2O <=> CDP-4-dehydro-6-deoxy-D-glucose + NADH + H+ (R03391, EC 1.17.1.1). Catalysed by CDP-4-dehydro-6-deoxyglucose reductase, E3: DM78_2520.
CDP-4-dehydro-6-deoxy-D-glucose <=> CDP-4-dehydro-3,6-dideoxy-D-glucose. CDP-4-dehydro-3,6-dideoxy-D-glucose + NADP+ + H2O <=> CDP-4-dehydro-6-deoxy-D-glucose + NADPH + H+ (R03392, EC 1.17.1.1). Catalysed by CDP-4-dehydro-6-deoxyglucose reductase, E3: DM78_2520.
L-Histidine <=> Hercynine. L-Histidine + 3 S-Adenosyl-L-methionine + H+ <=> Hercynine + 3 S-Adenosyl-L-homocysteine (R01169, EC 2.1.1.44). Catalysed by L-histidine Nalpha-methyltransferase: egtD (DM78_3474).
1D-myo-Inositol 3-phosphate <=> myo-Inositol. 1D-myo-Inositol 3-phosphate + H2O <=> myo-Inositol + Orthophosphate (R01187, EC 3.1.3.25). Catalysed by myo-inositol-1(or 4)-monophosphatase: DM78_1966.
N4-Acetylaminobutanal <=> 4-Acetamidobutanoate. N4-Acetylaminobutanal + NAD+ + H2O <=> 4-Acetamidobutanoate + NADH + H+ (R05050, EC 1.2.1.3). Catalysed by aldehyde dehydrogenase (NAD+): DM78_1638, DM78_2077.
gamma-L-Glutamylputrescine <=> gamma-Glutamyl-gamma-aminobutyraldehyde. gamma-L-Glutamylputrescine + H2O + Oxygen <=> gamma-Glutamyl-gamma-aminobutyraldehyde + Ammonia + Hydrogen peroxide (R07415, EC 1.4.3.-). Catalysed by gamma-glutamylputrescine oxidase: DM78_3391.
(S)-Malate <=> Pyruvate + CO2. (S)-Malate + NADP+ <=> Pyruvate + CO2 + NADPH + H+ (R00216, EC 1.1.1.40). Catalysed by malate dehydrogenase (oxaloacetate-decarboxylating)(NADP+): maeB (DM78_3043), DM78_649.
1-Acyl-sn-glycerol 3-phosphate <=> Phosphatidate. Phosphatidate + CoA <=> 1-Acyl-sn-glycerol 3-phosphate + Acyl-CoA (R02241, EC 2.3.1.51). Catalysed by 1-acyl-sn-glycerol-3-phosphate acyltransferase: DM78_2571, DM78_375.
Monodechloroaminopyrrolnitrin <=> Aminopyrrolnitrin. Monodechloroaminopyrrolnitrin + FADH2 + Cl- + Oxygen + H+ <=> Aminopyrrolnitrin + FAD + 2 H2O (R11106, EC 1.14.19.-). Catalysed by tetracycline 7-halogenase / FADH2 O2-dependent halogenase: DM78_3855.
dTDP-4-oxo-6-deoxy-D-glucose <=> dTDP-4-amino-4,6-dideoxy-D-glucose. dTDP-4-amino-4,6-dideoxy-D-glucose + 2-Oxoglutarate <=> dTDP-4-oxo-6-deoxy-D-glucose + L-Glutamate (R02773, EC 2.6.1.33). Catalysed by dTDP-4-amino-4,6-dideoxy-D-glucose transaminase: DM78_805.
(S)-1-Pyrroline-5-carboxylate <=> L-Proline. L-Proline + NAD+ <=> (S)-1-Pyrroline-5-carboxylate + NADH + H+ (R01248, EC 1.5.1.2). Catalysed by pyrroline-5-carboxylate reductase: proC.
Prephenate <=> L-Arogenate. Oxaloacetate + L-Arogenate <=> L-Aspartate + Prephenate (R01731, EC 2.6.1.57). Catalysed by aromatic-amino-acid transaminase: tyrB, DM78_3971.
Benzaldehyde <=> Benzoate. Benzaldehyde + NAD+ + H2O <=> Benzoate + NADH + H+ (R01419, EC 1.2.1.28). Catalysed by benzaldehyde dehydrogenase (NAD): DM78_251.
L-Arogenate <=> L-Phenylalanine. L-Arogenate <=> L-Phenylalanine + H2O + CO2 (R00691, EC 4.2.1.51, 4.2.1.91). Catalysed by cyclohexadienyl dehydratase: pheC; chorismate mutase / prephenate dehydratase: pheA.
UDP-glucuronate <=> UDP-D-xylose. UDP-glucuronate <=> UDP-D-xylose + CO2 (R01384, EC 4.1.1.35). Catalysed by UDP-glucuronate decarboxylase: DM78_4361.
Nitrate <=> Nitrite. Nitrate + Hydroquinone <=> Nitrite + Quinone + H2O (R09497, EC 1.7.5.1). Catalysed by nitrate reductase / nitrite oxidoreductase, alpha subunit: DM78_2029; nitrate reductase / nitrite oxidoreductase, beta subunit: narH; nitrate reductase gamma subunit: narI.
D-Glucose 1-phosphate <=> D-Glucose 6-phosphate (R08639, EC 5.4.2.2). Catalysed by phosphomannomutase / phosphoglucomutase: DM78_888.
Hexadecanoic acid <=> Palmitoyl-CoA. ATP + Hexadecanoic acid + CoA <=> AMP + Palmitoyl-CoA + Diphosphate (R01280, EC 6.2.1.3). Catalysed by long-chain-fatty-acid---CoA ligase: DM78_1323, DM78_230, DM78_3194.
Ubiquinone + NADH + H+ => Ubiquinol + NAD+. Ubiquinone + NADH + H+ + 4 H+ <=> Ubiquinol + NAD+ + 4 H+ (R11945, EC 7.1.1.2). Catalysed by NADH-quinone oxidoreductase subunit A: DM78_2374; NADH-quinone oxidoreductase subunit B: DM78_2373, DM78_3576; NADH-quinone oxidoreductase subunit C: nuoC (DM78_2372); NADH-quinone oxidoreductase subunit D: nuoD (DM78_2371); NADH-quinone oxidoreductase subunit E: nuoE (DM78_2370); NADH-quinone oxidoreductase subunit F: nuoF (DM78_2369); NADH-quinone oxidoreductase subunit G: nuoG (DM78_2368); NADH-quinone oxidoreductase subunit H: DM78_2367; NADH-quinone oxidoreductase subunit I: DM78_2366; NADH-quinone oxidoreductase subunit J: DM78_2365; NADH-quinone oxidoreductase subunit K: DM78_2364; NADH-quinone oxidoreductase subunit L: DM78_2363; NADH-quinone oxidoreductase subunit M: DM78_2362; NADH-quinone oxidoreductase subunit N: DM78_2361.
D-Ribose 5-phosphate <=> 5-Phospho-alpha-D-ribose 1-diphosphate. ATP + D-Ribose 5-phosphate <=> AMP + 5-Phospho-alpha-D-ribose 1-diphosphate (R01049, EC 2.7.6.1). Catalysed by ribose-phosphate pyrophosphokinase: prs (DM78_755).
2-Oxoadipate <=> Glutaryl-CoA. 2-Oxoadipate + CoA + NAD+ <=> Glutaryl-CoA + CO2 + NADH + H+ (R01933, EC 1.2.1.-). Catalysed by dihydrolipoyl dehydrogenase: lpdA; 2-oxoglutarate dehydrogenase E2 component (dihydrolipoamide succinyltransferase): sucB.
3-Dehydroshikimate <=> 3,4-Dihydroxybenzoate. 3-Dehydroshikimate <=> 3,4-Dihydroxybenzoate + H2O (R01627, EC 4.2.1.118). Catalysed by 3-dehydroshikimate dehydratase: DM78_4003.
Malonyl-[acyl-carrier protein] + Hexadecanoyl-[acp] <=> 3-Oxostearoyl-[acp]. Hexadecanoyl-[acp] + Malonyl-[acyl-carrier protein] <=> 3-Oxostearoyl-[acp] + Acyl-carrier protein + CO2 (R07762, EC 2.3.1.179). Catalysed by 3-oxoacyl-[acyl-carrier-protein] synthase II: fabF.
3-Oxostearoyl-[acp] <=> (3R)-3-Hydroxyoctadecanoyl-[acyl-carrier protein]. 3-Oxostearoyl-[acp] + NADPH + H+ <=> (3R)-3-Hydroxyoctadecanoyl-[acyl-carrier protein] + NADP+ (R07763, EC 1.1.1.100). Catalysed by 3-oxoacyl-[acyl-carrier protein] reductase: fabG, DM78_2078, DM78_2423, DM78_3287, DM78_3808.
(3R)-3-Hydroxyoctadecanoyl-[acyl-carrier protein] <=> (2E)-Octadecenoyl-[acp]. (3R)-3-Hydroxyoctadecanoyl-[acyl-carrier protein] <=> (2E)-Octadecenoyl-[acp] + H2O (R07764, EC 2.3.1.-, 4.2.1.-). Catalysed by 3-hydroxyacyl-[acyl-carrier-protein] dehydratase: fabZ.
(2E)-Octadecenoyl-[acp] <=> Octadecanoyl-[acyl-carrier protein]. (2E)-Octadecenoyl-[acp] + NADH + H+ <=> Octadecanoyl-[acyl-carrier protein] + NAD+ (R07765, EC 1.3.1.9). Catalysed by enoyl-[acyl-carrier protein] reductase I: fabI, DM78_3483.
Retinol <=> Retinal. Retinol + NAD+ <=> Retinal + NADH + H+ (R02124, EC 1.1.1.1). Catalysed by S-(hydroxymethyl)glutathione dehydrogenase / alcohol dehydrogenase: DM78_275; alcohol dehydrogenase, propanol-preferring: DM78_4445, DM78_4472.
CoA <=> Acyl-carrier protein. CoA + Apo-[acyl-carrier protein] <=> Adenosine 3',5'-bisphosphate + Acyl-carrier protein (R01625, EC 2.7.8.7, 2.7.8.-). Catalysed by holo-[acyl-carrier protein] synthase: acpS (DM78_1143); 4'-phosphopantetheinyl transferase: DM78_1228, DM78_4385.
Acetoacetyl-CoA <=> Acetoacetate. Succinyl-CoA + Acetoacetate <=> Succinate + Acetoacetyl-CoA (R00410, EC 2.8.3.5). Catalysed by 3-oxoacid CoA-transferase subunit A: DM78_2106; 3-oxoacid CoA-transferase subunit B: DM78_2105.
(S)-3-Hydroxybutanoyl-CoA <=> (R)-3-Hydroxybutanoyl-CoA (R03276, EC 5.1.2.3). Catalysed by 3-hydroxyacyl-CoA dehydrogenase / enoyl-CoA hydratase / 3-hydroxybutyryl-CoA epimerase: DM78_14.
(R)-3-Hydroxybutanoyl-CoA <=> Poly-beta-hydroxybutyrate. n (R)-3-Hydroxybutanoyl-CoA <=> Poly-beta-hydroxybutyrate + n CoA (R04254, EC 2.3.1.304). Catalysed by poly[(R)-3-hydroxyalkanoate] polymerase subunit PhaC: phbC (DM78_1654), DM78_4482.
Poly-beta-hydroxybutyrate <=> (R)-3-((R)-3-Hydroxybutanoyloxy)butanoate. Poly-beta-hydroxybutyrate + H2O <=> Poly[(R)-3-hydroxybutanoate]x + (R)-3-((R)-3-Hydroxybutanoyloxy)butanoate (R05118, EC 3.1.1.75). Catalysed by poly(3-hydroxybutyrate) depolymerase: phaZ (DM78_2465).
(R)-3-((R)-3-Hydroxybutanoyloxy)butanoate <=> (R)-3-Hydroxybutanoate. (R)-3-((R)-3-Hydroxybutanoyloxy)butanoate + H2O <=> 2 (R)-3-Hydroxybutanoate (R00048, EC 3.1.1.22). Catalysed by hydroxybutyrate-dimer hydrolase: phaZ2 (DM78_2599).
Crotonoyl-CoA <=> Butanoyl-CoA. Butanoyl-CoA + NAD+ <=> Crotonoyl-CoA + NADH + H+ (R01171, EC 1.3.1.44). Catalysed by enoyl-[acyl-carrier protein] reductase / trans-2-enoyl-CoA reductase (NAD+): DM78_2182.
3-Oxopropanoate <=> beta-Alanine. L-Alanine + 3-Oxopropanoate <=> Pyruvate + beta-Alanine (R00907, EC 2.6.1.18). Catalysed by beta-alanine--pyruvate transaminase: DM78_3503, DM78_904.
3-Oxopropanoate <=> beta-Alanine. beta-Alanine + 2-Oxoglutarate <=> 3-Oxopropanoate + L-Glutamate (R00908, EC 2.6.1.19). Catalysed by 4-aminobutyrate aminotransferase: gabT.
Propanoyl-CoA <=> Propanoyl phosphate. Propanoyl-CoA + Orthophosphate <=> Propanoyl phosphate + CoA (R00921, EC 2.3.1.8). Catalysed by phosphate acetyltransferase: DM78_4483.
Propanoyl-CoA <=> 2-Methylacetoacetyl-CoA. Propanoyl-CoA + Acetyl-CoA <=> CoA + 2-Methylacetoacetyl-CoA (R00927, EC 2.3.1.16). Catalysed by acetyl-CoA acyltransferase: DM78_1761, DM78_391.
Propanoyl-CoA <=> Enzyme N6-(S-propyldihydrolipoyl)lysine. Propanoyl-CoA + Enzyme N6-(dihydrolipoyl)lysine <=> CoA + Enzyme N6-(S-propyldihydrolipoyl)lysine (R10998, EC 2.3.1.168). Catalysed by 2-oxoisovalerate dehydrogenase E2 component (dihydrolipoyl transacylase): bkdB.
2,5-Dichloro-4-oxohex-2-enedioate <=> 2,5-Dichloro-carboxymethylenebut-2-en-4-olide. 2,5-Dichloro-carboxymethylenebut-2-en-4-olide + H2O <=> 2,5-Dichloro-4-oxohex-2-enedioate (R06835, EC 3.1.1.45). Catalysed by carboxymethylenebutenolidase: DM78_4743.
L-Glutamate <=> L-Glutamine. L-Glutamine + H2O <=> L-Glutamate + Ammonia (R00256, EC 6.3.5.5). Catalysed by carbamoyl-phosphate synthase large subunit: carB; carbamoyl-phosphate synthase small subunit: carA.
L-Glutamate <=> D-Glutamate (R00260, EC 5.1.1.3). Catalysed by glutamate racemase: murI (DM78_4896).
2-Oxoglutarate <=> L-Glutamate. 2 L-Glutamate + NADP+ <=> L-Glutamine + 2-Oxoglutarate + NADPH + H+ (R00114, EC 1.4.1.13). Catalysed by glutamate synthase (NADPH) large chain: DM78_128; glutamate synthase (NADPH) small chain: gltD.
L-Glutamate <=> (S)-1-Pyrroline-5-carboxylate. (S)-1-Pyrroline-5-carboxylate + NAD+ + 2 H2O <=> L-Glutamate + NADH + H+ (R00707, EC 1.2.1.88). Catalysed by RHH-type transcriptional regulator, proline utilization regulon repressor / proline dehydrogenase / delta 1-pyrroline-5-carboxylate dehydrogenase: DM78_94.
2-Oxoglutarate <=> L-Glutamate. L-Glutamate + NAD+ + H2O <=> 2-Oxoglutarate + Ammonia + NADH + H+ (R00243, EC 1.4.1.3). Catalysed by glutamate dehydrogenase (NAD(P)+): DM78_614.
2-Hydroxy-3-oxopropanoate <=> 2-Dehydro-3-deoxy-D-glucarate. 2-Hydroxy-3-oxopropanoate + Pyruvate <=> 2-Dehydro-3-deoxy-D-glucarate (R03277, EC 4.1.2.20). Catalysed by 2-dehydro-3-deoxyglucarate aldolase: garL (DM78_433).
Glyoxylate <=> Glycolate. Glycolate + NADP+ <=> Glyoxylate + NADPH + H+ (R00465, EC 1.1.1.79). Catalysed by glyoxylate/hydroxypyruvate/2-ketogluconate reductase: DM78_1109.
L-erythro-4-Hydroxyglutamate <=> L-1-Pyrroline-3-hydroxy-5-carboxylate. L-1-Pyrroline-3-hydroxy-5-carboxylate + NAD+ + 2 H2O <=> L-erythro-4-Hydroxyglutamate + NADH + H+ (R04444, EC 1.2.1.88). Catalysed by RHH-type transcriptional regulator, proline utilization regulon repressor / proline dehydrogenase / delta 1-pyrroline-5-carboxylate dehydrogenase: DM78_94.
L-erythro-4-Hydroxyglutamate <=> L-1-Pyrroline-3-hydroxy-5-carboxylate. L-1-Pyrroline-3-hydroxy-5-carboxylate + NADP+ + 2 H2O <=> L-erythro-4-Hydroxyglutamate + NADPH + H+ (R04445, EC 1.2.1.88). Catalysed by RHH-type transcriptional regulator, proline utilization regulon repressor / proline dehydrogenase / delta 1-pyrroline-5-carboxylate dehydrogenase: DM78_94.
L-erythro-4-Hydroxyglutamate <=> L-4-Hydroxyglutamate semialdehyde. L-erythro-4-Hydroxyglutamate + NADH + H+ <=> L-4-Hydroxyglutamate semialdehyde + NAD+ + H2O (R05051, EC 1.2.1.88). Catalysed by RHH-type transcriptional regulator, proline utilization regulon repressor / proline dehydrogenase / delta 1-pyrroline-5-carboxylate dehydrogenase: DM78_94.
(4R)-4-Hydroxy-2-oxoglutarate <=> L-erythro-4-Hydroxyglutamate. D-Aspartate + (4R)-4-Hydroxy-2-oxoglutarate <=> Oxaloacetate + L-erythro-4-Hydroxyglutamate (R05053, EC 2.6.1.21). Catalysed by D-alanine transaminase: DM78_2918.
Glyoxylate <=> Glycolate. Glycolate + Acceptor <=> Glyoxylate + Reduced acceptor (R00476, EC 1.1.99.14). Catalysed by glycolate dehydrogenase FAD-linked subunit: DM78_593; glycolate dehydrogenase FAD-binding subunit: DM78_592; glycolate dehydrogenase iron-sulfur subunit: DM78_591.
Pyridoxine <=> Pyridoxine phosphate. ATP + Pyridoxine <=> ADP + Pyridoxine phosphate (R01909, EC 2.7.1.35). Catalysed by pyridoxine kinase: DM78_1171.
Pyridoxine <=> Pyridoxine phosphate. Pyridoxine + Orthophosphate <=> Pyridoxine phosphate + H2O (R01911, EC 3.1.3.74). Catalysed by sugar-phosphatase / pyridoxal phosphatase: yigL (DM78_813).
Glycine <=> L-2-Amino-3-oxobutanoic acid. Acetyl-CoA + Glycine <=> CoA + L-2-Amino-3-oxobutanoic acid (R00371, EC 2.3.1.29). Catalysed by glycine C-acetyltransferase: kbl (DM78_4567).
Glycine <=> L-Threonine. L-Threonine <=> Glycine + Acetaldehyde (R00751, EC 4.1.2.48). Catalysed by threonine aldolase: ltaA (DM78_1585), ltaE (DM78_4860).
L-Threonine <=> L-2-Amino-3-oxobutanoic acid. L-Threonine + NAD+ <=> L-2-Amino-3-oxobutanoic acid + NADH + H+ (R01465, EC 1.1.1.103). Catalysed by threonine 3-dehydrogenase: tdh (DM78_4566).
Ammonia <=> Carbamoyl phosphate. ATP + Ammonia + HCO3- <=> ADP + Carbamoyl phosphate + H2O (R00150, EC 2.7.2.2). Catalysed by carbamate kinase: arcC (DM78_1477).
Acetate <=> Acetyl adenylate. ATP + Acetate <=> Diphosphate + Acetyl adenylate (R00316, EC 6.2.1.1). Catalysed by acetyl-CoA synthetase: DM78_2206, acs.
Acetyl adenylate <=> Acetyl-CoA. Acetyl adenylate + CoA <=> AMP + Acetyl-CoA (R00236, EC 6.2.1.1). Catalysed by acetyl-CoA synthetase: DM78_2206, acs.
Acetaldehyde <=> Acetate. Acetaldehyde + NAD+ + H2O <=> Acetate + NADH + H+ (R00710, EC 1.2.1.3). Catalysed by aldehyde dehydrogenase (NAD+): DM78_1638, DM78_2077.
Acetaldehyde <=> Acetate. Acetaldehyde + NADP+ + H2O <=> Acetate + NADPH + H+ (R00711, EC 1.2.1.-). Catalysed by aldehyde dehydrogenase: acoD (DM78_39).
Phosphonoacetaldehyde <=> Phosphonoacetate. Phosphonoacetaldehyde + NAD+ + H2O <=> Phosphonoacetate + NADH + H+ (R04251, EC 1.2.1.-). Catalysed by phosphonoacetaldehyde dehydrogenase: phnY (DM78_3992).
Phosphonoacetate <=> Acetate. Phosphonoacetate + H2O <=> Acetate + Orthophosphate (R00318, EC 3.11.1.2). Catalysed by phosphonoacetate hydrolase: phnA (DM78_3993).
Methylphosphonate <=> alpha-D-Ribose 1-methylphosphonate 5-triphosphate. ATP + Methylphosphonate <=> alpha-D-Ribose 1-methylphosphonate 5-triphosphate + Adenine (R10185, EC 2.7.8.37). Catalysed by alpha-D-ribose 1-methylphosphonate 5-triphosphate synthase subunit PhnL: phnL (DM78_584); alpha-D-ribose 1-methylphosphonate 5-triphosphate synthase subunit PhnI: DM78_581; alpha-D-ribose 1-methylphosphonate 5-triphosphate synthase subunit PhnH: phnH (DM78_580); alpha-D-ribose 1-methylphosphonate 5-triphosphate synthase subunit PhnG: phnG (DM78_579).
alpha-D-Ribose 1-methylphosphonate 5-triphosphate <=> alpha-D-Ribose 1-methylphosphonate 5-phosphate. alpha-D-Ribose 1-methylphosphonate 5-triphosphate + H2O <=> alpha-D-Ribose 1-methylphosphonate 5-phosphate + Diphosphate (R10186, EC 3.6.1.63). Catalysed by alpha-D-ribose 1-methylphosphonate 5-triphosphate diphosphatase: phnM (DM78_585).
alpha-D-Ribose 1-methylphosphonate 5-phosphate <=> alpha-D-Ribose 1,2-cyclic phosphate 5-phosphate. alpha-D-Ribose 1-methylphosphonate 5-phosphate + S-Adenosyl-L-methionine + Reduced acceptor <=> alpha-D-Ribose 1,2-cyclic phosphate 5-phosphate + Methane + L-Methionine + 5'-Deoxyadenosine + Acceptor (R10204, EC 4.7.1.1). Catalysed by alpha-D-ribose 1-methylphosphonate 5-phosphate C-P lyase: phnJ (DM78_582).
D-Ribose 1,5-bisphosphate <=> 5-Phospho-alpha-D-ribose 1-diphosphate. D-Ribose 1,5-bisphosphate + ATP <=> 5-Phospho-alpha-D-ribose 1-diphosphate + ADP (R06836, EC 2.7.4.23). Catalysed by ribose 1,5-bisphosphokinase: phnN (DM78_576).
Pyruvate <=> (R)-Lactate. (R)-Lactate + 2 Ferricytochrome c <=> Pyruvate + 2 Ferrocytochrome c + 2 H+ (R00197, EC 1.1.2.4). Catalysed by D-lactate dehydrogenase (cytochrome): DM78_3676, DM78_594.
Acetyl phosphate <=> Acetate. Acetyl phosphate + H2O <=> Acetate + Orthophosphate (R00317, EC 3.6.1.7). Catalysed by acylphosphatase: acyP (DM78_4754).
Pyruvate <=> Acetyl-CoA. Pyruvate + CoA + NAD+ <=> Acetyl-CoA + CO2 + NADH + H+ (R00209, EC 1.2.1.104). Catalysed by pyruvate dehydrogenase E1 component: aceE (DM78_2020), aceE (DM78_4242); dihydrolipoyl dehydrogenase: lpdA; pyruvate dehydrogenase E2 component (dihydrolipoyllysine-residue acetyltransferase): aceF (DM78_2019).
Pyruvate <=> (R)-Lactate. (R)-Lactate + NAD+ <=> Pyruvate + NADH + H+ (R00704, EC 1.1.1.28). Catalysed by D-lactate dehydrogenase: DM78_2619.
Pyruvate <=> L-Cysteine. L-Cysteine + H2O <=> Hydrogen sulfide + Pyruvate + Ammonia (R00782, EC 4.4.1.13). Catalysed by cysteine-S-conjugate beta-lyase: metC.
L-Cystine <=> Thiocysteine. L-Cystine + H2O <=> Pyruvate + Ammonia + Thiocysteine (R02408, EC 4.4.1.13). Catalysed by cysteine-S-conjugate beta-lyase: metC.
Pyruvate <=> D-Alanine. D-Alanine + 2-Oxoglutarate <=> Pyruvate + D-Glutamate (R01148, EC 2.6.1.21). Catalysed by D-alanine transaminase: DM78_2918.
D-Alanine <=> D-Alanyl-D-alanine. ATP + 2 D-Alanine <=> ADP + Orthophosphate + D-Alanyl-D-alanine (R01150, EC 6.3.2.4). Catalysed by D-alanine-D-alanine ligase: DM78_722.
Pyruvate <=> D-Alanine. D-Amino acid + Pyruvate <=> 2-Oxo acid + D-Alanine (R01344, EC 2.6.1.21). Catalysed by D-alanine transaminase: DM78_2918.
Pyruvate <=> Mercaptopyruvate. Mercaptopyruvate + Thioredoxin <=> Hydrogen sulfide + Pyruvate + Thioredoxin disulfide (R03105, EC 2.8.1.2). Catalysed by thiosulfate/3-mercaptopyruvate sulfurtransferase: DM78_4744.
D-Cysteine <=> Pyruvate. D-Cysteine + H2O <=> Hydrogen sulfide + Ammonia + Pyruvate (R01874, EC 4.4.1.15). Catalysed by D-cysteine desulfhydrase: DM78_937.
Pyruvate <=> Acetate. Pyruvate + Ubiquinone + H2O <=> Acetate + Ubiquinol + CO2 (R03145, EC 1.2.5.1). Catalysed by pyruvate dehydrogenase (quinone): DM78_4160.
L-Cysteine + [Enzyme]-cysteine <=> [Enzyme]-S-sulfanylcysteine. [Enzyme]-cysteine + L-Cysteine <=> [Enzyme]-S-sulfanylcysteine + L-Alanine (R07460, EC 2.8.1.7). Catalysed by cysteine desulfurase: iscS (DM78_2007), DM78_4306.
Methylglyoxal <=> Hydroxyacetone. Methylglyoxal + NADPH + H+ <=> Hydroxyacetone + NADP+ (R02528, EC 1.1.1.-). Catalysed by NADP-dependent alcohol dehydrogenase: DM78_3812.
Phosphoenolpyruvate <=> Pyruvate. Nucleoside triphosphate + Pyruvate <=> NDP + Phosphoenolpyruvate (R02320, EC 2.7.1.40). Catalysed by pyruvate kinase: pyk.
Oxaloacetate <=> L-Aspartate. L-Aspartate + H2O + Oxygen <=> Oxaloacetate + Ammonia + Hydrogen peroxide (R00357, EC 1.4.3.16). Catalysed by L-aspartate oxidase: nadB.
2-Oxoglutarate <=> Succinyl-CoA. 2-Oxoglutarate + CoA + NAD+ <=> Succinyl-CoA + CO2 + NADH + H+ (R08549, EC 1.2.1.105). Catalysed by 2-oxoglutarate dehydrogenase E1 component: sucA; dihydrolipoyl dehydrogenase: lpdA; 2-oxoglutarate dehydrogenase E2 component (dihydrolipoamide succinyltransferase): sucB.
(3S)-Citramalyl-CoA <=> Itaconyl-CoA. (3S)-Citramalyl-CoA <=> Itaconyl-CoA + H2O (R02491, EC 4.2.1.56). Catalysed by itaconyl-CoA hydratase: DM78_4162.
trans,trans-Farnesyl diphosphate <=> Squalene. 2 trans,trans-Farnesyl diphosphate + NADPH + H+ <=> Squalene + 2 Diphosphate + NADP+ (R06223, EC 2.5.1.21). Catalysed by farnesyl-diphosphate farnesyltransferase: DM78_4853.
Long-chain acyl-[acyl-carrier protein] <=> 5'-Methylthioadenosine. Acyl-[acyl-carrier protein] + S-Adenosyl-L-methionine <=> Acyl-carrier protein + 5'-Methylthioadenosine + N-Acyl-L-homoserine lactone (R08940, EC 2.3.1.184). Catalysed by acyl homoserine lactone synthase: DM78_3306.
4-Hydroxybutanoic acid <=> Succinate semialdehyde. 4-Hydroxybutanoic acid + NAD+ <=> Succinate semialdehyde + NADH + H+ (R01644, EC 1.1.1.61). Catalysed by 4-hydroxybutyrate dehydrogenase: DM78_2160.
2-Methylpropanoyl-CoA <=> 2-Methylprop-2-enoyl-CoA. 2-Methylpropanoyl-CoA + Acceptor <=> 2-Methylprop-2-enoyl-CoA + Reduced acceptor (R02661, EC 1.3.8.7). Catalysed by acyl-CoA dehydrogenase: DM78_2351, DM78_3004, DM78_4676, DM78_513.
2-Methylprop-2-enoyl-CoA <=> (S)-3-Hydroxyisobutyryl-CoA. 2-Methylprop-2-enoyl-CoA + H2O <=> (S)-3-Hydroxyisobutyryl-CoA (R04224, EC 4.2.1.17). Catalysed by enoyl-CoA hydratase: DM78_3601; 3-hydroxyacyl-CoA dehydrogenase / enoyl-CoA hydratase / 3-hydroxybutyryl-CoA epimerase: DM78_14.
(S)-3-Hydroxyisobutyrate <=> (S)-Methylmalonate semialdehyde. (S)-3-Hydroxyisobutyrate + NAD+ <=> (S)-Methylmalonate semialdehyde + NADH + H+ (R05066, EC 1.1.1.31). Catalysed by 3-hydroxyisobutyrate dehydrogenase: DM78_4383.
(S)-Methylmalonate semialdehyde <=> Propanoyl-CoA. (S)-Methylmalonate semialdehyde + CoA + NAD+ <=> Propanoyl-CoA + CO2 + NADH + H+ (R00935, EC 1.2.1.27). Catalysed by malonate-semialdehyde dehydrogenase (acetylating) / methylmalonate-semialdehyde dehydrogenase: mmsA.
(S)-Methylmalonate semialdehyde <=> Methylmalonate. (S)-Methylmalonate semialdehyde + NAD+ + H2O <=> Methylmalonate + NADH + H+ (R03869, EC 1.2.1.3). Catalysed by aldehyde dehydrogenase (NAD+): DM78_1638, DM78_2077.
(S)-Methylmalonate semialdehyde <=> L-3-Aminoisobutanoate. L-Alanine + (S)-Methylmalonate semialdehyde <=> Pyruvate + L-3-Aminoisobutanoate (R04187, EC 2.6.1.18). Catalysed by beta-alanine--pyruvate transaminase: DM78_3503, DM78_904.
2-Methylpropanoyl-CoA <=> [Dihydrolipoyllysine-residue (2-methylpropanoyl)transferase] S-(2-methylpropanoyl)dihydrolipoyllysine. 2-Methylpropanoyl-CoA + Enzyme N6-(dihydrolipoyl)lysine <=> CoA + [Dihydrolipoyllysine-residue (2-methylpropanoyl)transferase] S-(2-methylpropanoyl)dihydrolipoyllysine (R02662, EC 2.3.1.168). Catalysed by 2-oxoisovalerate dehydrogenase E2 component (dihydrolipoyl transacylase): bkdB.
D-Phenylalanine <=> Phenylpyruvate. D-Phenylalanine + H2O + Quinone <=> Phenylpyruvate + Ammonia + Hydroquinone (R01374, EC 1.4.5.1). Catalysed by D-amino-acid dehydrogenase: DM78_1060, DM78_4776.
Phenylpyruvate <=> 2-Hydroxyphenylacetate. Phenylpyruvate + Oxygen <=> 2-Hydroxyphenylacetate + CO2 (R01372, EC 1.13.11.27). Catalysed by 4-hydroxyphenylpyruvate dioxygenase: hppD.
D-Phenylalanine <=> Phenylpyruvate. D-Phenylalanine + 2-Oxoglutarate <=> Phenylpyruvate + D-Glutamate (R01582, EC 2.6.1.21). Catalysed by D-alanine transaminase: DM78_2918.
2-Phenylacetamide <=> Phenylacetic acid. 2-Phenylacetamide + H2O <=> Phenylacetic acid + Ammonia (R02540, EC 3.5.1.4). Catalysed by amidase: DM78_2404, DM78_3332, DM78_4430, DM78_843.
Phenylacetic acid <=> Phenylacetaldehyde. Phenylacetaldehyde + NAD+ + H2O <=> Phenylacetic acid + NADH + H+ (R02536, EC 1.2.1.39). Catalysed by phenylacetaldehyde dehydrogenase: DM78_2, feaB (DM78_3289).
3-Fumarylpyruvate <=> Fumarate + Pyruvate. 3-Fumarylpyruvate + H2O <=> Fumarate + Pyruvate (R01085, EC 3.7.1.20). Catalysed by fumarylpyruvate hydrolase: DM78_3846.
L-Phenylalanine <=> N-Acetyl-L-phenylalanine. Acetyl-CoA + L-Phenylalanine <=> CoA + N-Acetyl-L-phenylalanine (R00693, EC 2.3.1.53). Catalysed by L-phenylalanine/L-methionine N-acetyltransferase: DM78_4432, DM78_4433.
L-Phenylalanine <=> 2-Phenylacetamide. L-Phenylalanine + Oxygen <=> 2-Phenylacetamide + CO2 (R00698, EC 1.11.1.21). Catalysed by catalase-peroxidase: katG (DM78_571).
L-Phenylalanine <=> L-Tyrosine. Tetrahydrobiopterin + L-Phenylalanine + Oxygen <=> Dihydrobiopterin + L-Tyrosine + H2O (R01795, EC 1.14.16.1). Catalysed by phenylalanine-4-hydroxylase: phhA (DM78_58).
4-Hydroxyphenylacetaldehyde <=> 4-Hydroxyphenylacetate. 4-Hydroxyphenylacetaldehyde + NAD+ + H2O <=> 4-Hydroxyphenylacetate + NADH + H+ (R02695, EC 1.2.1.39). Catalysed by phenylacetaldehyde dehydrogenase: DM78_2, feaB.
Mandelonitrile <=> Prunasin. Prunasin + H2O <=> Mandelonitrile + D-Glucose (R02558, EC 3.2.1.21). Catalysed by beta-glucosidase: DM78_4180, DM78_4181.
Prunasin <=> Amygdalin. Prunasin + D-Glucose <=> Amygdalin + H2O (R02985, EC 3.2.1.21). Catalysed by beta-glucosidase: DM78_4180, DM78_4181.

Name of this pathway: Metabolic pathways - Burkholderia mallei 6
KEGG pathway bmae01100
